Valine, leucine, and isoleucine metabolism in Staphylococcus aureus M0328
Subsystem of AGORA2 Staphylococcus aureus M0328, a genome-scale metabolic model of Staphylococcus aureus M0328, version 2.01. It holds 33 reactions and 26 genes.

1. (S)-2-methylbutanoyl-CoA:enzyme N6-(dihydrolipoyl)lysine S-(2-methylbutanoyl)transferase, EC 2.3.1.168
   2-methylbutanoyl-CoA(4-) + dihydrolipoamide <-> S-(2-Methylbutanoyl)-dihydrolipoamide + CoA  (cytosol)
   Genes: SYG_RS09355

2. 3-methylbutanoyl-CoA:enzyme N6-(dihydrolipoyl)lysine, EC 2.3.1.168
   dihydrolipoamide + Isovaleryl-CoA <-> S-(2-Methylbutanoyl)-dihydrolipoamide + CoA  (cytosol)
   Genes: SYG_RS09355

3. LPAMMBT2, EC 1.2.4.4
   2-Methyl-1-hydroxybutyl-TPP + lipoamide <-> S-(2-Methylbutanoyl)-dihydrolipoamide + Thiamine diphosphate  (cytosol)
   Genes: SYG_RS09365 and SYG_RS09360

4. Branched-chain alpha-keto acid dehydrogenase, E1 component, beta subunit (EC 1.2.4.4)
   3-methyl-2-oxobutanoate + H+ + Thiamine diphosphate -> 2-Methyl-1-hydroxypropyl-TPP + CO2  (cytosol)
   Genes: SYG_RS09360 and SYG_RS09365

5. LPAMMPT, EC 1.2.4.4
   2-Methyl-1-hydroxypropyl-TPP + lipoamide <-> S-(2-Methylpropanoyl)-dihydrolipoamide + Thiamine diphosphate  (cytosol)
   Genes: SYG_RS09365 and SYG_RS09360

6. 2-methylpropanoyl-coa[c]:enzyme N6-(dihydrolipoyl)lysine, EC 2.3.1.168
   dihydrolipoamide + isobutyryl-CoA(4-) <-> S-(2-Methylpropanoyl)-dihydrolipoamide + CoA  (cytosol)
   Genes: SYG_RS09355

7. 3 methyl 2 oxopentanoate decarboxylase, EC 1.2.4.4
   3-methyl-2-oxopentanoate + H+ + Thiamine diphosphate -> 2-Methyl-1-hydroxybutyl-TPP + CO2  (cytosol)
   Genes: SYG_RS09360 and SYG_RS09365

8. 4-methyl-2-oxopentanoate decarboxylase, EC 1.2.4.4
   4-methyl-2-oxopentanoate + H+ + Thiamine diphosphate -> 3-Methyl-1-hydroxybutyl-TPP + CO2  (cytosol)
   Genes: SYG_RS09360 and SYG_RS09365

9. LPAMMBT, EC 1.2.4.4
   3-Methyl-1-hydroxybutyl-TPP + lipoamide <-> S-(3-Methylbutanoyl)-dihydrolipoamide + Thiamine diphosphate  (cytosol)
   Genes: SYG_RS09360 and SYG_RS09365

10. (S)-2-Aceto-2-hydroxybutanoate pyruvate-lyase (carboxylating), EC 2.2.1.6
   2-Oxobutanoate + Hydroxy ethyl Thiamin diphosphate <-> (S)-2-Aceto-2-hydroxybutanoate + Thiamine diphosphate  (cytosol)
   Genes: 1157021.3.1582_6.peg or 1157021.3.1583_7.peg

11. (S)-2-Aceto-2-hydroxybutanoate isomerase, EC 1.1.1.86, 5.4.99.3
   (S)-2-Aceto-2-hydroxybutanoate <-> (R)-3-Hydroxy-3-methyl-2-oxopentanoate  (cytosol)
   Genes: SYG_RS12020

12. (R)-2,3-Dihydroxy-3-methylpentanoate:NADP+ oxidoreductase, EC 1.1.1.86
   (R)-2,3-Dihydroxy-3-methylpentanoate + NADP+ <-> (R)-3-Hydroxy-3-methyl-2-oxopentanoate + H+ + NADPH  (cytosol)
   Genes: SYG_RS12020

13. ketol-acid reductoisomerase (2-Acetolactate), EC 1.1.1.86
   (S)-2-Aceto-2-hydroxybutanoate + H+ + NADPH <-> (R)-2,3-Dihydroxy-3-methylpentanoate + NADP+  (cytosol)
   Genes: 1157021.3.1584.peg

14. Dihydroxy-acid dehydratase (2,3-dihydroxy-3-methylpentanoate), EC 4.2.1.9
   (R)-2,3-Dihydroxy-3-methylpentanoate -> 3-methyl-2-oxopentanoate + H2O  (cytosol)
   Genes: 1157021.3.1581.peg

15. Isoleucine Transaminase, EC 2.6.1.42
   2-Oxoglutarate + L-isoleucine <-> 3-methyl-2-oxopentanoate + L-glutamate  (cytosol)
   Genes: 1157021.3.38_18.peg

16. Leucine Transaminase, EC 2.6.1.42, 2.6.1.6, 2.6.1.67
   2-Oxoglutarate + L-leucine <-> 4-methyl-2-oxopentanoate + L-glutamate  (cytosol)
   Genes: 1157021.3.38_18.peg

17. Valine Transaminase, EC 2.6.1.42, 2.6.1.6
   2-Oxoglutarate + L-valine <-> 3-methyl-2-oxobutanoate + L-glutamate  (cytosol)
   Genes: 1157021.3.38_18.peg

18. 3-methyl-2-oxobutanoate synthase, EC 2.3.3.13, 4.1.3.12
   3-Carboxy-3-hydroxy-4-methylpentanoate + CoA + H+ <-> 3-methyl-2-oxobutanoate + Acetyl-CoA + H2O  (cytosol)
   Genes: 1157021.3.1585.peg

19. pyruvatethiamin diphosphate acetaldehydetransferase, EC 2.2.1.6
   H+ + Pyruvate + Thiamine diphosphate -> CO2 + Hydroxy ethyl Thiamin diphosphate  (cytosol)
   Genes: SYG_RS16170 or (SYG_RS12010 and SYG_RS12015) or SYG_RS12810 or (SYG_RS06795 and SYG_RS06800)

20. 2-Acetolactate pyruvate-lyase (carboxylating), EC 2.2.1.6
   (S)-2-Acetolactate + Thiamine diphosphate <-> Hydroxy ethyl Thiamin diphosphate + Pyruvate  (cytosol)
   Genes: 1157021.3.1582_6.peg or 1157021.3.1583_7.peg

21. Lipoamide synthase, EC 1.2.4.1
   S-Acetyldihydrolipoamide + Thiamine diphosphate -> Hydroxy ethyl Thiamin diphosphate + lipoamide  (cytosol)
   Genes: SYG_RS06795 and SYG_RS06800

22. (S)-2-methylbutanoyl-CoA:oxygen 2,3-oxidoreductase, EC 1.3.8.1
   2 2-methylbutanoyl-CoA(4-) + O2 -> 2 2-methylcrotonoyl-CoA(4-) + 2 H2O  (cytosol)
   Genes: SYG_RS13175 or SYG_RS16105

23. dihydroxy-acid dehydratase (2,3-dihydroxy-3-methylbutanoate), EC 4.2.1.9
   (R)-2,3-Dihydroxy-3-methylbutanoate -> 3-methyl-2-oxobutanoate + H2O  (cytosol)
   Genes: 1157021.3.1581.peg

24. 3 hydroxyisobutyrate dehydrogenase, EC 1.1.1.31
   3-hydroxy-2-methylpropanoate + NAD+ -> 2-methyl-3-oxopropanoate + H+ + NADH  (cytosol)
   Genes: SYG_RS13480 or SYG_RS16390

25. (2R,3S)-3-methylmalate:NAD+ oxidoreductase
   D-erythro-3-Methylmalate + NAD+ -> 2-Oxobutanoate + CO2 + NADH  (cytosol)
   Genes: 1157021.3.1586.peg

26. 3-isopropylmalate dehydrogenase (EC 1.1.1.85)
   3-Carboxy-2-hydroxy-4-methylpentanoate + NAD+ <-> 3-Carboxy-4-methyl-2-oxopentanoate + H+ + NADH  (cytosol)
   Genes: 1157021.3.1586.peg

27. 2-Oxo-4-methyl-3-carboxypentanoate decarboxylation, EC 1.1.1.85
   3-Carboxy-4-methyl-2-oxopentanoate + H+ -> 4-methyl-2-oxopentanoate + CO2  (cytosol)

28. 3-isopropylmalate dehydratase, EC 4.2.1.33
   3-Carboxy-2-hydroxy-4-methylpentanoate <-> 2-Isopropylmaleate + H2O  (cytosol)
   Genes: 1157021.3.1587_15.peg or 1157021.3.1588_16.peg

29. 2-isopropylmalate hydratase, EC 4.2.1.33
   2-Isopropylmaleate + H2O <-> 3-Carboxy-3-hydroxy-4-methylpentanoate  (cytosol)
   Genes: 1157021.3.1587_15.peg or 1157021.3.1588_16.peg

30. ketol-acid reductoisomerase (2,3-dihydroxy-3-methylbutanoate), EC 1.1.1.86
   (R)-2,3-Dihydroxy-3-methylbutanoate + NADP+ <-> (S)-2-Acetolactate + H+ + NADPH  (cytosol)
   Genes: 1157021.3.1584.peg

31. (S)-2-Acetolactate isomerase, EC 5.4.99.3, 1.1.1.86
   (S)-2-Acetolactate <-> 2-Oxo-3-hydroxyisovalerate  (cytosol)
   Genes: 1157021.3.1584.peg

32. ketol-acid reductoisomerase (2,3-dihydroxy-3-methylbutanoate), EC 1.1.1.86
   (R)-2,3-Dihydroxy-3-methylbutanoate + NADP+ <-> 2-Oxo-3-hydroxyisovalerate + H+ + NADPH  (cytosol)
   Genes: 1157021.3.1584.peg

33. 2-Methylacetyl-CoA thiolase, EC 2.3.1.16
   2-methylacetoacetyl-CoA(4-) + CoA -> Acetyl-CoA + Propanoyl-CoA  (cytosol)
   Genes: SYG_RS16980 or SYG_RS04380 or SYG_RS16385

Genes: SYG_RS12020, SYG_RS09355, SYG_RS09360, SYG_RS09365, 1157021.3.1585.peg, 1157021.3.1582_6.peg, 1157021.3.1583_7.peg, SYG_RS16170, SYG_RS12010, SYG_RS12015, SYG_RS12810, SYG_RS06795, SYG_RS06800, SYG_RS13175, SYG_RS16105, 1157021.3.1584.peg, 1157021.3.1581.peg, SYG_RS13480, SYG_RS16390, 1157021.3.38_18.peg, 1157021.3.1586.peg, 1157021.3.1587_15.peg, 1157021.3.1588_16.peg, SYG_RS16980, SYG_RS04380, SYG_RS16385